One subsystem of comModel (ruirnunes/MicrobialCommunity), a genome-scale metabolic model of an organism or community that the file does not name: 6 reactions and 6 genes.
The model file names no subsystems; reactions are grouped by the subsystem or pathway that their identifiers have in BiGG, VMH, KEGG or MetaCyc, so a group may be only a fragment of its pathway.

1. L-Glutamate <=> D-Glutamate
   C00025_L-Glutamate <=> C00217_D-Glutamate  (cytoplasmic)
   Genes: Atc_0528_acaldus

2. ATP + UDP-N-acetylmuramoyl-L-alanine + D-Glutamate => ADP + Orthophosphate + UDP-N-acetylmuramoyl-L-alanyl-D-glutamate
   C00217_D-Glutamate + C00002_ATP + C01212_UDP-N-acetylmuramoyl-L-alanine => C00008_ADP + C00692_UDP-N-acetylmuramoyl-L-alanyl-D-glutamate + C00009_Orthophosphate  (cytoplasmic)
   Genes: Atc_2658_acaldus

3. ATP + UDP-N-acetylmuramate + L-Alanine => ADP + Orthophosphate + UDP-N-acetylmuramoyl-L-alanine
   C00041_L-Alanine + C00002_ATP + C01050_UDP-N-acetylmuramate => C00008_ADP + C00009_Orthophosphate + C01212_UDP-N-acetylmuramoyl-L-alanine  (cytoplasmic)
   Genes: Atc_2661_acaldus

4. L-Glutamate <=> D-Glutamate
   C00025_L-Glutamate <=> C00217_D-Glutamate  (cytoplasmic)
   Genes: Afer_1752_aferrooxidans

5. ATP + UDP-N-acetylmuramoyl-L-alanine + D-Glutamate => ADP + Orthophosphate + UDP-N-acetylmuramoyl-L-alanyl-D-glutamate
   C00217_D-Glutamate + C00002_ATP + C01212_UDP-N-acetylmuramoyl-L-alanine => C00008_ADP + C00692_UDP-N-acetylmuramoyl-L-alanyl-D-glutamate + C00009_Orthophosphate  (cytoplasmic)
   Genes: Afer_1247_aferrooxidans

6. ATP + UDP-N-acetylmuramate + L-Alanine => ADP + Orthophosphate + UDP-N-acetylmuramoyl-L-alanine
   C00041_L-Alanine + C00002_ATP + C01050_UDP-N-acetylmuramate => C00008_ADP + C00009_Orthophosphate + C01212_UDP-N-acetylmuramoyl-L-alanine  (cytoplasmic)
   Genes: Afer_0251_aferrooxidans

Genes: Atc_2658_acaldus, Atc_0528_acaldus, Atc_2661_acaldus, Afer_1247_aferrooxidans, Afer_1752_aferrooxidans, Afer_0251_aferrooxidans

Subsystem: D-Glutamine and D-glutamate metabolism